filtered-Reactions.tbl (DriesClose/Validation-PaRMMoSaHN): traumatin and (Z)-3-hexen-1-yl acetate biosynthesis
Organism: an organism or community that the file does not name
4 reactions and 3 genes.

- NADP + Ethanol ⇌ H+ + NADPH + Acetaldehyde in the cytosol. Ethanol:NADP+ oxidoreductase (EC 1.1.1.2), encoded by EGBHEG_00935 or EGBHEG_03285. KEGG R00746; MetaNetX MNXR95726.
- NADP + Glycerol ⇌ H+ + NADPH + D-Glyceraldehyde in the cytosol. Glycerol:NADP+ oxidoreductase (EC 1.1.1.2), encoded by EGBHEG_00935 or EGBHEG_03285 or EGBHEG_13255. KEGG R01041; MetaNetX MNXR95711.
- NADP + Tryptophol ⇌ H+ + NADPH + Indoleacetaldehyde in the cytosol. indole-3-ethanol:NADP+ oxidoreductase (EC 1.1.1.2), encoded by EGBHEG_00935 or EGBHEG_03285. KEGG R02680; MetaNetX MNXR107662.
- NADP + 6-Hydroxyhexanoate ⇌ H+ + NADPH + 6-Oxohexanoate in the cytosol. 6-Hydroxyhexanoate:NADP+ oxidoreductase (EC 1.1.1.2), encoded by EGBHEG_00935 or EGBHEG_03285. KEGG R05231; MetaNetX MNXR109407.

Genes: EGBHEG_00935, EGBHEG_03285, EGBHEG_13255